AGORA2 Enterococcus faecalis ATCC 35038: Inositol phosphate metabolism
Organism: Enterococcus faecalis ATCC 35038
11 reactions and 13 genes.

- ATP + myo-inositol 1,3,4,6-tetrakisphosphate(8-) → ADP + H+ + myo-inositol 1,3,4,5,6-pentakisphosphate(10-) in the cytosol. ATP:1D-Myo-Inositol-1, 3, 4, 6-Tetrakisphosphate 5-Phosphotransferase (EC 2.7.1.140), encoded by WP_002398373.1 or WMK_RS11715 or WMK_RS06350.
- H2O + 1D-myo-inositol 1-phosphate(2-) → myo-inositol + phosphate in the cytosol. Myo-Inositol 1-Phosphatase (EC 3.1.3.25), encoded by WMK_RS14555.
- myo-inositol + NAD+ → 2-Inosose + H+ + NADH in the cytosol. inositol 2 dehydrogenase (EC 1.1.1.18), encoded by WMK_RS13680 or (WP_002364407.1 or WP_002398047.1).
- 2-Inosose → D-2,3-Diketo 4-deoxy-epi-inositol + H2O in the cytosol. 2-Inosose dehydratase (EC 4.2.1.44), encoded by WMK_RS13675.
- D-2,3-Diketo 4-deoxy-epi-inositol + H2O → 2-deoxy-5-keto-D-gluconic acid + H+ in the cytosol. D-2,3-Diketo 4-deoxy-epi-inositol dehydratase (EC 3.7.1), encoded by WMK_RS13700.
- 5-Deoxy glucuronic acid ⇌ 2-deoxy-5-keto-D-gluconic acid in the cytosol. 5-deoxy-glucuronate isomerase (EC 5.3.1.-) (EC 5.3.1.30), encoded by WP_002398045.1 or WMK_RS13695.
- ATP + 2-deoxy-5-keto-D-gluconic acid → ADP + 6-phosphonato-5-dehydro-2-deoxy-D-gluconate(3-) + H+ in the cytosol. 2-Deoxy-5-Keto-D-gluconate kinase (EC 2.7.1.92), encoded by (WP_002398045.1 or WMK_RS13695) and WMK_RS13705.
- D-2,3-Diketo 4-deoxy-epi-inositol + H2O → 5-Deoxy glucuronic acid + H+ in the cytosol. D-2,3-Dikety 4-deoxy-epi-inisitol dehydratase (EC 3.7.1.22), encoded by WMK_RS13700.
- H2O + 1D-myo-inositol 3-phosphate(2-) → myo-inositol + phosphate in the cytosol. Myo-Inositol 3-Phosphatase (EC 3.1.3.25), encoded by WMK_RS14555.
- H2O + 1D-myo-inositol 4-phosphate(2-) → myo-inositol + phosphate in the cytosol. Myo-Inositol 4-Phosphatase (EC 3.1.3.25), encoded by WMK_RS14555.
- ATP + 1-phosphatidyl-1D-myo-inositol 4-phosphate(3-) ⇌ ADP + H+ + phosphatidylinositol 4,5-bisphosphate in the cytosol. ATP:1-phosphatidyl-1D-myo-inositol-4-phosphate 5-phosphotransferase, encoded by WP_002360319.1.

Genes: WMK_RS13675, WP_002398045.1, WMK_RS13695, WMK_RS13705, WMK_RS13700, WP_002398373.1, WMK_RS11715, WMK_RS06350, WMK_RS13680, WP_002364407.1, WP_002398047.1, WMK_RS14555, WP_002360319.1